AGORA 1.03 Bacteroides plebeius M12, DSM 17135: Cell wall biosynthesis
Organism: Bacteroides plebeius M12, DSM 17135
28 reactions and 16 genes.

1. Ethanolamine phosphorylase
   Ethanolamine + hydrogenphosphate => (2-Aminoethyl)phosphonate + Hydrogen peroxide  (cytosol)

2. glucosamine-1-phosphate N-acetyltransferase, EC 2.3.1.157, 2.3.1.4
   Acetyl-CoA + D-Glucosamine 1-phosphate => N-Acetyl-D-glucosamine 1-phosphate + Coenzyme A + proton  (cytosol)

3. phosphoglucosamine mutase, EC 5.4.2.10
   D-Glucosamine 1-phosphate <=> D-Glucosamine 6-phosphate  (cytosol)
   Genes: 484018.6.peg.2761

4. DTDP-4-Dehydrorhamnose 3, 5-Epimerase, EC 5.1.3.13
   dTDP-4-dehydro-6-deoxy-alpha-D-glucose(2-) => dTDP-4-dehydro-6-deoxy-L-mannose(2-)  (cytosol)
   Genes: 484018.6.peg.2588 or 484018.6.peg.625

5. myristoyl-lipoteichoic acid synthesis (n=24), linked, N-acetylglucosamine substituted
   Myristoyllipoteichoic acid (n=24), linked, unsubstituted + 24 UDP-N-acetyl-alpha-D-glucosamine(2-) <=> 24 proton + Myristoyllipoteichoic acid (n=24), linked, N-acetyl-D-glucosamine + 24 UDP  (cytosol)
   Genes: 484018.6.peg.605

6. palmitoyl-lipoteichoic acid synthesis (n=24), linked, N-acetylglucosamine substituted
   Palmitoyllipoteichoic acid (n=24), linked, unsubstituted + 24 UDP-N-acetyl-alpha-D-glucosamine(2-) <=> 24 proton + Palmitoyllipoteichoic acid (n=24), linked, N-acetyl-D-glucosamine + 24 UDP  (cytosol)
   Genes: 484018.6.peg.605

7. stearoyl-lipoteichoic acid synthesis (n=24), linked, N-acetylglucosamine substituted
   Stearoyllipoteichoic acid (n=24), linked, unsubstituted + 24 UDP-N-acetyl-alpha-D-glucosamine(2-) <=> 24 proton + Stearoyllipoteichoic acid (n=24), linked, N-acetyl-D-glucosamine + 24 UDP  (cytosol)
   Genes: 484018.6.peg.605

8. anteisopentadecanoyl-lipoteichoic acid synthesis (n=24), linked, N-acetylglucosamine substituted
   Anteisopentadecanoyllipoteichoic acid (n=24), linked, unsubstituted + 24 UDP-N-acetyl-alpha-D-glucosamine(2-) <=> Anteisopentadecanoyllipoteichoic acid (n=24), linked, N-acetyl-D-glucosamine + 24 proton + 24 UDP  (cytosol)
   Genes: 484018.6.peg.605

9. anteisoheptadecanoyl-lipoteichoic acid synthesis (n=24), linked, N-acetylglucosamine substituted
   Anteisoheptadecanoyllipoteichoic acid (n=24), linked, unsubstituted + 24 UDP-N-acetyl-alpha-D-glucosamine(2-) <=> Anteisoheptadecanoyllipoteichoic acid (n=24), linked, N-acetyl-D-glucosamine + 24 proton + 24 UDP  (cytosol)
   Genes: 484018.6.peg.605

10. isotetradecanoyl-lipoteichoic acid synthesis (n=24), linked, N-acetylglucosamine substituted
   Isotetradecanoyllipoteichoic acid (n=24), linked, unsubstituted + 24 UDP-N-acetyl-alpha-D-glucosamine(2-) <=> 24 proton + Isotetradecanoyllipoteichoic acid (n=24), linked, N-acetyl-D-glucosamine + 24 UDP  (cytosol)
   Genes: 484018.6.peg.605

11. isopentadecanoyl-lipoteichoic acid synthesis (n=24), linked, N-acetylglucosamine substituted
   Isopentadecanoyllipoteichoic acid (n=24), linked, unsubstituted + 24 UDP-N-acetyl-alpha-D-glucosamine(2-) <=> 24 proton + Isopentadecanoyllipoteichoic acid (n=24), linked, N-acetyl-D-glucosamine + 24 UDP  (cytosol)
   Genes: 484018.6.peg.605

12. isohexadecanoyl-lipoteichoic acid synthesis (n=24), linked, N-acetylglucosamine substituted
   Isohexadecanoyllipoteichoic acid (n=24), linked, unsubstituted + 24 UDP-N-acetyl-alpha-D-glucosamine(2-) <=> 24 proton + Isohexadecanoyllipoteichoic acid (n=24), linked, N-acetyl-D-glucosamine + 24 UDP  (cytosol)
   Genes: 484018.6.peg.605

13. isoheptadecanoyl-lipoteichoic acid synthesis (n=24), linked, N-acetylglucosamine substituted
   Isoheptadecanoyllipoteichoic acid (n=24), linked, unsubstituted + 24 UDP-N-acetyl-alpha-D-glucosamine(2-) <=> 24 proton + Isoheptadecanoyllipoteichoic acid (n=24), linked, N-acetyl-D-glucosamine + 24 UDP  (cytosol)
   Genes: 484018.6.peg.605

14. teichuronic acid n=45 unlinked GalNAc-GlcA repeated
   45 UDP-N-acetyl-D-galactosamine(2-) + 45 UDP-D-glucuronate <=> 45 proton + teichuronic acid (GlcA + GalNac, 45 repeating unit) + 45 UDP + 45 UMP  (cytosol)
   Genes: 484018.6.peg.1488

15. UDP-N-acetylenolpyruvoylglucosamine reductase, EC 1.3.1.98
   proton + Nicotinamide adenine dinucleotide phosphate - reduced + UDP-N-acetyl-3-O-(1-carboxyvinyl)-D-glucosamine => Nicotinamide adenine dinucleotide phosphate + UDP-N-acetylmuramate  (cytosol)
   Genes: 484018.6.peg.1572

16. UDP-N-acetylmuramoyl-L-alanine synthetase, EC 6.3.2.8
   L-alanine + ATP + UDP-N-acetylmuramate => ADP + proton + hydrogenphosphate + UDP-N-acetylmuramoyl-L-alanine  (cytosol)
   Genes: 484018.6.peg.1166

17. UDP-N-acetylmuramoyl-L-alanyl-D-glutamate synthetase, EC 6.3.2.9
   ATP + D-Glutamate + UDP-N-acetylmuramoyl-L-alanine => ADP + proton + hydrogenphosphate + UDP-N-acetylmuramoyl-L-alanyl-D-glutamate  (cytosol)
   Genes: 484018.6.peg.1169

18. UDP-N-acetylmuramoyl-L-alanyl-D-glutamyl-meso-2,6-diaminopimelate synthetase, EC 6.3.2.13
   meso-2,6-Diaminoheptanedioate + ATP + UDP-N-acetylmuramoyl-L-alanyl-D-glutamate => ADP + proton + hydrogenphosphate + UDP-N-acetylmuramoyl-L-alanyl-D-gamma-glutamyl-meso-2,6-diaminopimelate  (cytosol)
   Genes: 484018.6.peg.1171

19. UDP-N-acetylmuramoyl-L-alanyl-D-glutamyl-meso-2,6-diaminopimeloyl-D-alanyl-D-alanine synthetase, EC 6.3.2.10
   D-Alanyl-D-alanine + ATP + UDP-N-acetylmuramoyl-L-alanyl-D-gamma-glutamyl-meso-2,6-diaminopimelate => ADP + proton + hydrogenphosphate + UDP-N-acetylmuramoyl-L-alanyl-D-glutamyl-meso-2,6-diaminopimeloyl-D-alanyl-D-alanine  (cytosol)
   Genes: 484018.6.peg.1061 or 484018.6.peg.1227

20. phospho-N-acetylmuramoyl-pentapeptide-transferase (meso-2,6-diaminopimelate), EC 2.7.8.13
   Undecaprenyl phosphate + UDP-N-acetylmuramoyl-L-alanyl-D-glutamyl-meso-2,6-diaminopimeloyl-D-alanyl-D-alanine => Undecaprenyl-diphospho-N-acetylmuramoyl-L-alanyl-D-glutamyl-meso-2,6-diaminopimeloyl-D-alanyl-D-alanine + UMP  (cytosol)
   Genes: 484018.6.peg.1170

21. UDP-N-acetylglucosamine-N-acetylmuramyl-(pentapeptide)pyrophosphoryl-undecaprenol N-acetylglucosamine transferase, EC 2.4.1.227
   UDP-N-acetyl-alpha-D-glucosamine(2-) + Undecaprenyl-diphospho-N-acetylmuramoyl-L-alanyl-D-glutamyl-meso-2,6-diaminopimeloyl-D-alanyl-D-alanine => proton + Undecaprenyl-diphospho-N-acetylmuramoyl-(N-acetylglucosamine)-L-ala-D-glu-meso-2,6-diaminopimeloyl-D-ala-D-ala + UDP  (cytosol)
   Genes: 484018.6.peg.1167

22. Peptidoglycan subunit synthesis
   Peptidoglycan polymer (n-1 subunits) + proton + Undecaprenyl-diphospho-N-acetylmuramoyl-(N-acetylglucosamine)-L-ala-D-glu-meso-2,6-diaminopimeloyl-D-ala-D-ala => Peptidoglycan polymer (n subunits) + carbon dioxide + Undecaprenyl diphosphate  (cytosol)
   Genes: 484018.6.peg.2683

23. undecaprenyl-diphosphatase
   Water + Undecaprenyl diphosphate => proton + hydrogenphosphate + Undecaprenyl phosphate  (cytosol)
   Genes: 484018.6.peg.997

24. UDP-N-acetylglucosamine:undecaprenylphosphate N-acetylglucosamine -1-phosphate transferase
   UDP-N-acetyl-alpha-D-glucosamine(2-) + Undecaprenyl phosphate => UMP + Undecaprenyl diphospho N-acetyl-glucosamine  (cytosol)
   Genes: 484018.6.peg.605

25. phospho-N-acetylmuramoyl-pentapeptide-transferase (gamma-glutamate), EC 2.7.8.13
   UDP-N-acetylmuramoyl-L-alanyl-gamma-D-glutamyl-L-lysyl-D-alanyl-D-alanine + Undecaprenyl phosphate => Undecaprenyl-diphospho-N-acetylmuramoyl-L-alanyl-gamma-D-glutamyl-L-lysyl-D-alanyl-D-alanine + UMP  (cytosol)
   Genes: 484018.6.peg.1170

26. UDP-N-acetylglucosamine-N-acetylmuramyl-(pentapeptide)pyrophosphoryl-undecaprenol N-acetylglucosamine transferase, EC 2.4.1.227
   Undecaprenyl-diphospho-N-acetylmuramoyl-L-alanyl-gamma-D-glutamyl-L-lysyl-D-alanyl-D-alanine + UDP-N-acetyl-alpha-D-glucosamine(2-) => proton + Undecaprenyl-diphospho-N-acetylmuramoyl-(N-acetylglucosamine)-L-alanyl-gamma-D-glutamyl-L-lysyl-D-alanyl-D-alanine + UDP  (cytosol)
   Genes: 484018.6.peg.1167

27. Undecaprenyl diphosphate synthase, EC 2.5.1, 2.5.1.31, 2.5.1.
   Farnesyl diphosphate + 8 Isopentenyl diphosphate => 8 Diphosphate + Undecaprenyl diphosphate  (cytosol)

28. URFGTT, EC 2.1.1.163, 2.1.1.201
   2-Octaprenyl-6-methoxy-1,4-benzoquinone + S-Adenosyl-L-methionine => 2-Octaprenyl-3-methyl-6-methoxy-1,4-benzoquinone + S-Adenosyl-L-homocysteine + proton  (cytosol)
   Genes: 484018.6.peg.2373